Glyoxylate and dicarboxylate metabolism in Staphylococcus aureus subsp aureus CIG1213
Subsystem of AGORA2 Staphylococcus aureus subsp aureus CIG1213, a genome-scale metabolic model of Staphylococcus aureus subsp aureus CIG1213, version 2.01. It holds 7 reactions and 9 genes.

1. Formate Dehydrogenase, EC 1.2.1.2
   Formate + Nicotinamide adenine dinucleotide → Carbon dioxide + Nicotinamide adenine dinucleotide - reduced  (cytosol)
   Genes: DH37_RS05080 or DH37_RS07885 or DH37_RS18235

2. Glycoaldehyde:CO2 ligase, EC 4.1.1.40
   Carbon dioxide + glycolaldehyde → proton + 3-hydroxypyruvate  (cytosol)

3. glu-L[c]:ferredoxin oxidoreductase (transaminating), EC 1.4.7.1
   Oxidized ferredoxin + 2 L-glutamate ⇌ 2-Oxoglutarate + Reduced ferredoxin + L-glutamine  (cytosol)
   Genes: DH37_RS05820

4. Glyoxylate Oxidase
   glyoxylate + Water + Nicotinamide adenine dinucleotide → 2 proton + Nicotinamide adenine dinucleotide - reduced + oxalate(2-)  (cytosol)
   Genes: DH37_RS16505 or DH37_RS17520

5. Glycolate dehydrogenase (NAD), EC 1.1.1.26
   glyoxylate + proton + Nicotinamide adenine dinucleotide - reduced → glycolate + Nicotinamide adenine dinucleotide  (cytosol)
   Genes: (DH37_RS05055 or DH37_RS11500) and (DH37_RS11500 or DH37_RS05055)

6. Glycolate Dehydrogenase (NADP), EC 1.1.1.79
   glyoxylate + proton + Nicotinamide adenine dinucleotide phosphate - reduced → glycolate + Nicotinamide adenine dinucleotide phosphate  (cytosol)
   Genes: (DH37_RS11500 or DH37_RS05055) and (DH37_RS11500 or DH37_RS05055)

7. Phosphoglycolate Phosphatase, EC 3.1.3.18
   2-phosphonatoglycolate(3-) + Water → glycolate + hydrogenphosphate  (cytosol)
   Genes: DH37_RS05135